Valine, leucine and isoleucine biosynthesis in Shewanella mangrovi
Subsystem of 1515746.3 (emmamglass/ProbioticsAndWomensHealth), a genome-scale metabolic model of Shewanella mangrovi. It holds 18 reactions and 14 genes.
The model file names no subsystems; reactions are grouped by the subsystem or pathway that their identifiers have in BiGG, VMH, KEGG or MetaCyc, so a group may be only a fragment of its pathway.
Gene identifiers with a prefix, such as lhk:LHK_02491, appear to be sequence matches in KEGG and can belong to other species.

- L-Valine + Pyruvate ⇌ 3-Methyl-2-oxobutanoate + L-Alanine in the cytosol. Valine--Pyruvate Aminotransferase (EC 2.6.1.66), encoded by lhk:LHK_02491 or shp:Sput200_2119.
- H2O + Acetyl-CoA + 3-Methyl-2-oxobutanoate → CoA + H+ + 2-Isopropylmalate in the cytosol. 2-Isopropylmalate Synthase (EC 2.3.3.13, 4.1.3.12), encoded by salg:BS332_09375.
- 2-Isopropylmalate ⇌ 2-Isopropylmaleate + H2O in the cytosol. Isopropylmalate Isomerase (EC 4.2.1.33), encoded by salg:BS332_09385 or salg:BS332_09390.
- 3-Isopropylmalate ⇌ H2O + 2-Isopropylmaleate in the cytosol. Isopropylmalate Isomerase (EC 4.2.1.33), encoded by salg:BS332_09385 or salg:BS332_09390.
- 3-Isopropylmalate + NAD ⇌ 2-isopropyl-3-oxosuccinate + NADH + H+ in the cytosol. (2R,3S)-3-isopropylmalate:NAD+ oxidoreductase (EC 1.1.1.85), encoded by skh:STH12_04024.
- L-Isoleucine + H2O + NAD ⇌ 3MOP + NADH + NH3 + H+ in the cytosol. L-Isoleucine:NAD+ oxidoreductase(deaminating) (EC 1.4.1.9), encoded by sbm:Shew185_2476.
- 2 Pyruvate + H+ → CO2 + (2S)-2-hydroxy-2-methyl-3-oxobutanoate in the cytosol. (S)-2-acetolactate pyruvate-lyase (carboxylating) (EC 2.2.1.6, 4.1.3.18), encoded by sse:Ssed_4165 or rub:GBA63_11955 or salg:BS332_16635 or salg:BS332_05245 or salg:BS332_16640.
- NADPH + H+ + (2S)-2-hydroxy-2-methyl-3-oxobutanoate ⇌ NADP + (2R)-2,3-dihydroxy-3-methylbutanoate in the cytosol. (R)-2,3-Dihydroxy-3-methylbutanoate:NADP+ oxidoreductase (isomerizing) (EC 1.1.1.86), encoded by shn:Shewana3_0355.
- (2R)-2,3-dihydroxy-3-methylbutanoate → H2O + 3-Methyl-2-oxobutanoate in the cytosol. (R)-2,3-Dihydroxy-3-methylbutanoate hydro-lyase (EC 4.2.1.9), encoded by she:Shewmr4_0364.
- (2S)-2-hydroxy-2-methyl-3-oxobutanoate ⇌ 2-Oxo-3-hydroxyisovalerate in the cytosol. (S)-2-Acetolactate methylmutase (EC 1.1.1.86, 5.4.99.3), encoded by shn:Shewana3_0355.
- NADP + 2,3-Dihydroxy-isovalerate ⇌ NADPH + H+ + 2-Oxo-3-hydroxyisovalerate in the cytosol. (R)-2,3-Dihydroxy-3-methylbutanoate:NADP+ oxidoreductase (EC 1.1.1.86), encoded by shn:Shewana3_0355.
- D-Citramalate ⇌ H2O + Citraconate in the cytosol. (R)-2-Methylmalate Hydro-Lyase (EC 4.2.1.35), encoded by salg:BS332_09385 or salg:BS332_09390.
- Citraconate + H2O ⇌ D-erythro-3-Methylmalate in the cytosol. 2-methylmaleate hydratase, encoded by salg:BS332_09385 or salg:BS332_09390.
- D-erythro-3-Methylmalate + NAD → 2-Oxobutyrate + NADH + CO2 in the cytosol. (2R,3S)-3-methylmalate:NAD+ oxidoreductase (EC 1.1.1.85), encoded by skh:STH12_04024.
- Pyruvate + H+ + 2-Oxobutyrate ⇌ CO2 + 2-Aceto-2-hydroxybutanoate in the cytosol. Acetolactate Synthase (EC 2.2.1.6), encoded by sse:Ssed_4165 or rub:GBA63_11955 or salg:BS332_16635 or salg:BS332_05245 or salg:BS332_16640.
- 2-Aceto-2-hydroxybutanoate ⇌ (R)-3-Hydroxy-3-methyl-2-oxopentanoate in the cytosol. (S)-2-Aceto-2-hydroxybutanoate:NADP+ oxidoreductase (isomerizing) (EC 1.1.1.86, 5.4.99.3), encoded by shn:Shewana3_0355.
- NADP + 2,3-Dihydroxy-3-methylvalerate ⇌ NADPH + H+ + (R)-3-Hydroxy-3-methyl-2-oxopentanoate in the cytosol. (R)-2,3-Dihydroxy-3-methylpentanoate:NADP+ oxidoreductase (EC 1.1.1.86), encoded by shn:Shewana3_0355.
- 2,3-Dihydroxy-3-methylvalerate → H2O + 3MOP in the cytosol. Dihydroxy-Acid Dehydratase (EC 4.2.1.9), encoded by she:Shewmr4_0364.